Cardiolipin Biosynthesis CL(18:1(9Z)/18:1(11Z)/18:2(9Z,12Z)/16:1(9Z)) (SMP0070888, PW071904)

Organism: Mus musculus
Category: Metabolite Pathway / Metabolic
Propagated by homology from SMP0028992

Summary
Cardiolipin (CL) is an important component of the inner mitochondrial membrane where it constitutes about 20% of the total lipid composition. It is essential for the optimal function of numerous enzymes that are involved in mitochondrial energy metabolism (Wikipedia). Cardiolipin biosynthesis occurs mainly in the mitochondria, but there also exists an alternative synthesis route for CDP-diacylglycerol that takes place in the endoplasmic reticulum. This second route may supplement this pathway. All membrane-localized enzymes are coloured dark green in the image. First, dihydroxyacetone phosphate (or glycerone phosphate) from glycolysis is used by the cytosolic enzyme glycerol-3-phosphate dehydrogenase [NAD(+)] to synthesize sn-glycerol 3-phosphate. Second, the mitochondrial outer membrane enzyme glycerol-3-phosphate acyltransferase esterifies an acyl-group to the sn-1 position of sn-glycerol 3-phosphate to form 1-acyl-sn-glycerol 3-phosphate (lysophosphatidic acid or LPA). Third, the enzyme 1-acyl-sn-glycerol-3-phosphate acyltransferase converts LPA into phosphatidic acid (PA or 1,2-diacyl-sn-glycerol 3-phosphate) by esterifying an acyl-group to the sn-2 position of the glycerol backbone. PA is then transferred to the inner mitochondrial membrane to continue cardiolipin synthesis. Fourth, magnesium-dependent phosphatidate cytidylyltransferase catalyzes the conversion of PA into CDP-diacylglycerol. Fifth, CDP-diacylglycerol--glycerol-3-phosphate 3-phosphatidyltransferase synthesizes phosphatidylglycerophosphate (PGP). Sixth, phosphatidylglycerophosphatase and protein-tyrosine phosphatase dephosphorylates PGP to form phosphatidylglycerol (PG). Last, cardiolipin synthase catalyzes the synthesis of cardiolipin by transferring a phosphatidyl group from a second CDP-diacylglycerol to PG. It requires a divalent metal cation cofactor.

Proteins
Glycerol-3-phosphate acyltransferase 1, mitochondrial (Gpam, Q61586); Phosphatidylglycerophosphatase and protein-tyrosine phosphatase 1 (Ptpmt1, Q66GT5); CDP-diacylglycerol--glycerol-3-phosphate 3-phosphatidyltransferase, mitochondrial (Pgs1, Q8BHF7); Phosphatidate cytidylyltransferase 2 (Cds2, Q99L43); 1-acyl-sn-glycerol-3-phosphate acyltransferase epsilon (Agpat5, Q9D1E8); Cardiolipin synthase (CMP-forming) (Crls1, Q80ZM8); Glycerol-3-phosphate dehydrogenase [NAD(+)], cytoplasmic (Gpd1, P13707)

Metabolites
CDP-DG(18:1(9Z)/18:1(11Z)); CDP-DG(18:2(9Z,12Z)/16:1(9Z)); CL(18:1(9Z)/18:1(11Z)/18:2(9Z,12Z)/16:1(9Z)); Coenzyme A; Cytidine monophosphate; Cytidine triphosphate; Dihydroxyacetone phosphate; Glycerol 3-phosphate; Hydrogen Ion; LPA(18:1(9Z)/0:0); NAD; NADH; Oleoyl-CoA; PA(18:1(9Z)/18:1(11Z)); PG(18:1(9Z)/18:1(11Z)); PGP(18:1(9Z)/18:1(11Z)); Phosphate; Pyrophosphate; Water; cis-Vaccenoyl-CoA

Reactions and transport
1. NADH + Dihydroxyacetone phosphate + Hydrogen Ion => NAD + Glycerol 3-phosphate; enzyme: Glycerol-3-phosphate dehydrogenase [NAD(+)], cytoplasmic (Gpd1)
2. Oleoyl-CoA + Glycerol 3-phosphate => Coenzyme A + LPA(18:1(9Z)/0:0); enzyme: Glycerol-3-phosphate acyltransferase 1, mitochondrial (Gpam)
3. LPA(18:1(9Z)/0:0) + cis-Vaccenoyl-CoA => Coenzyme A + PA(18:1(9Z)/18:1(11Z)); enzyme: 1-acyl-sn-glycerol-3-phosphate acyltransferase epsilon (Agpat5)
4. Transport: PA(18:1(9Z)/18:1(11Z)) [Mitochondrial Outer Membrane] => PA(18:1(9Z)/18:1(11Z)) [Mitochondrial Inner Membrane]
5. Cytidine triphosphate + PA(18:1(9Z)/18:1(11Z)) => CDP-DG(18:1(9Z)/18:1(11Z)) + Pyrophosphate; enzyme: Phosphatidate cytidylyltransferase 2 (Cds2); EC 2.7.7.41
6. CDP-DG(18:1(9Z)/18:1(11Z)) + Glycerol 3-phosphate => Cytidine monophosphate + PGP(18:1(9Z)/18:1(11Z)); enzyme: CDP-diacylglycerol--glycerol-3-phosphate 3-phosphatidyltransferase, mitochondrial (Pgs1); EC 2.7.8.5
7. Water + PGP(18:1(9Z)/18:1(11Z)) => PG(18:1(9Z)/18:1(11Z)) + Phosphate; enzyme: Phosphatidylglycerophosphatase and protein-tyrosine phosphatase 1 (Ptpmt1)
8. PG(18:1(9Z)/18:1(11Z)) + CDP-DG(18:2(9Z,12Z)/16:1(9Z)) => Cytidine monophosphate + CL(18:1(9Z)/18:1(11Z)/18:2(9Z,12Z)/16:1(9Z)); enzyme: Cardiolipin synthase (CMP-forming) (Crls1)

Linked pathways
Glycolysis via Dihydroxyacetone phosphate

References
PMID 22409430